Path2Models BMID000000142431: genome-scale metabolic model of Mycoplasma gallisepticum NC95_13295-2-2P
Generated automatically from KEGG and MetaCyc with the SuBliMinaL Toolbox for the Path2Models project (PMID 24180668). The file also holds 343 placeholder transport steps without genes, one for each metabolite, which are not listed.

The model has 226 reactions, 629 metabolites and 118 genes. Metabolites by compartment: intracellular 299, extracellular 297, biomass 33.
The model assigns no subsystems; reactions are grouped by the KEGG pathway of their KEGG reaction, so a group may be only a fragment of its pathway. Arrows are two-way because the pipeline did not curate directions.

Subsystems (reactions, genes):
- Pyrimidine metabolism: 44, 28
- Purine metabolism: 36, 22
- Glycolysis / Gluconeogenesis: 23, 16
- Aminoacyl-tRNA biosynthesis: 23, 23
- Pyruvate metabolism: 15, 8
- Methane metabolism: 12, 12
- Pentose phosphate pathway: 12, 9
- Carbon fixation in photosynthetic organisms: 11, 10
- Fructose and mannose metabolism: 10, 6
- Citrate cycle (TCA cycle): 9, 4
- One carbon pool by folate: 9, 5
- Carbon fixation pathways in prokaryotes: 7, 8
- Glycerophospholipid metabolism: 7, 7
- Terpenoid backbone biosynthesis: 6, 6
- Nicotinate and nicotinamide metabolism: 6, 3
- Glycine, serine and threonine metabolism: 5, 3
- Selenocompound metabolism: 5, 4
- Amino sugar and nucleotide sugar metabolism: 4, 3
- Valine, leucine and isoleucine degradation: 4, 4
- Cysteine and methionine metabolism: 4, 3
- Glycerolipid metabolism: 4, 4
- Porphyrin and chlorophyll metabolism: 4, 3
- Galactose metabolism: 4, 1
- Reactions with no subsystem: 4, 4
- Starch and sucrose metabolism: 3, 2
- Cyanoamino acid metabolism: 3, 2
- Alanine, aspartate and glutamate metabolism: 3, 1
- Propanoate metabolism: 3, 3
- Thiamine metabolism: 3, 3
- Glyoxylate and dicarboxylate metabolism: 2, 1
- Taurine and hypotaurine metabolism: 2, 2
- Glutathione metabolism: 2, 1
- Pantothenate and CoA biosynthesis: 2, 2
- Lipoic acid metabolism: 2, 1
- Nitrogen metabolism: 2, 1
- Arginine and proline metabolism: 2, 2
- Butanoate metabolism: 2, 4
- Inositol phosphate metabolism: 1, 1
- Pentose and glucuronate interconversions: 1, 1
- Zeatin biosynthesis: 1, 1
- Biosynthesis of ansamycins: 1, 2

Biomass reaction BIOMASS_REACTION: glycine + L-tyrosine zwitterion + L-aspartate(1-) + L-lysinium(1+) + L-threonine zwitterion + L-isoleucine zwitterion + L-leucine zwitterion + L-valine zwitterion + L-argininium(1+) + L-asparagine zwitterion + glutamate(1-) + L-glutamine zwitterion + L-proline + L-histidine zwitterion + L-alanine zwitterion + L-serine + L-cysteine zwitterion + L-methionine zwitterion + L-phenylalanine + L-tryptophan zwitterion + AMP + GMP(3-) + CMP + UMP(2-) + dAMP + dGMP(2-) + dCMP(2-) + dTMP + glycogen + ATP => ADP + phosphate + biomass